One subsystem of AGORA2 Escherichia coli KTE212, a genome-scale metabolic model of Escherichia coli KTE212, version 2.01: 9 reactions and 10 genes.

- Fe2+ + Protoporphyrin → 2 H+ + Protoheme in the cytosol. Ferrochelatase, Cytosol, encoded by A15Y_RS18985. MetaNetX MNXR70157.
- Farnesyl diphosphate + H2O + Protoheme → Heme O + Diphosphate in the cytosol. Heme O synthase (EC 2.5.1.-), encoded by A15Y_RS19215. MetaNetX MNXR83103.
- L-Glutamate 1-semialdehyde ⇌ 5-Amino-4-oxopentanoate in the cytosol. glutamate-1-semialdehyde aminotransferase (EC 5.4.3.8), encoded by A15Y_RS20950. MetaNetX MNXR2422.
- 2 5-Amino-4-oxopentanoate → 2 H2O + H+ + Porphobilinogen in the cytosol. Porphobilinogen Synthase (EC 4.2.1.24), encoded by A15Y_RS19480. Rhea 24067; KEGG R00036; MetaNetX MNXR103095.
- H2O + 4 Porphobilinogen → Hydroxymethylbilane + 4 Ammonium in the cytosol. Hydroxymethylbilane Synthase (EC 2.5.1.61, 4.3.1.8), encoded by A15Y_RS02555. Rhea 13188; KEGG R00084; MetaNetX MNXR100658.
- Hydroxymethylbilane → H2O + Uroporphyrinogen III in the cytosol. Uroporphyrinogen-Iii Synthase (EC 4.2.1.75), encoded by A15Y_RS02560 or (WP_001275861.1 or A15Y_RS19635). KEGG R03165; MetaNetX MNXR105139.
- 4 H+ + Uroporphyrinogen III → 4 CO2 + Coproporphyrinogen III in the cytosol. Uroporphyrinogen Decarboxylase (Uroporphyrinogen Iii) (EC 4.1.1.37), encoded by A15Y_RS01430. KEGG R03197; MetaNetX MNXR105140.
- Coproporphyrinogen III + 2 H+ + O2 → 2 CO2 + 2 H2O + Protoporphyrinogen IX in the cytosol. Coproporphyrinogen Oxidase (O2 Required) (EC 1.3.3.3), encoded by A15Y_RS09205. Rhea 18260; KEGG R03220; MetaNetX MNXR96880.
- UroporphyrinogenI + 4 H+ → 4 CO2 + Coproporphyrinogen I in the cytosol. uroporphyrinogen decarboxylase (uroporphyrinogen I) (EC 4.1.1.37), encoded by A15Y_RS01430. MetaNetX MNXR5289.

Subsystem: Heme synthesis